Lysine degradation - Burkholderia sp. THE68
KEGG pathway burt00310
Organism: Burkholderia sp. THE68 (Prokaryotes > Bacteria > Betaproteobacteria > Burkholderia)
Genes are placed on KEGG's reference pathway by orthology. The organism may not use every step.
Only part of this genome's gene assignments is listed here.
Class: Metabolism > Amino acid metabolism

## Reactions
- Glutarate + 2-Oxoglutarate => (S)-2-Hydroxyglutarate + Succinate. Glutarate + 2-Oxoglutarate + Oxygen <=> (S)-2-Hydroxyglutarate + Succinate + CO2 (R12216, EC 1.14.11.64). Catalysed by glutarate dioxygenase: csiD (BTHE68_48950).
- Glutaryl-CoA => Crotonoyl-CoA. Glutaryl-CoA + Electron-transferring flavoprotein <=> Crotonoyl-CoA + Reduced electron-transferring flavoprotein + CO2 (R02488, EC 1.3.8.6). Catalysed by glutaryl-CoA dehydrogenase: BTHE68_20480.
- Acetoacetyl-CoA => Acetyl-CoA. 2 Acetyl-CoA <=> CoA + Acetoacetyl-CoA (R00238, EC 2.3.1.9). Catalysed by acetyl-CoA C-acetyltransferase: phbA_1 (BTHE68_14050).
- [Dihydrolipoyllysine-residue succinyltransferase] S-glutaryldihydrolipoyllysine => Glutaryl-CoA. Glutaryl-CoA + Enzyme N6-(dihydrolipoyl)lysine <=> CoA + [Dihydrolipoyllysine-residue succinyltransferase] S-glutaryldihydrolipoyllysine (R02571, EC 2.3.1.61). Catalysed by 2-oxoglutarate dehydrogenase E2 component (dihydrolipoamide succinyltransferase): sucB (BTHE68_14970).
- Enzyme N6-(dihydrolipoyl)lysine => Enzyme N6-(lipoyl)lysine. Enzyme N6-(dihydrolipoyl)lysine + NAD+ <=> Enzyme N6-(lipoyl)lysine + NADH + H+ (R07618, EC 1.8.1.4). Catalysed by dihydrolipoyl dehydrogenase: odhL_1 (BTHE68_14960).
- D-Lysine <=> 6-Amino-2-oxohexanoate. D-Lysine + 2-Oxo acid <=> 6-Amino-2-oxohexanoate + D-Amino acid (R02851, EC 2.6.1.21). Catalysed by D-alanine transaminase: BTHE68_01640.
- 4-Trimethylammoniobutanal => 4-Trimethylammoniobutanoate. 4-Trimethylammoniobutanal + NAD+ + H2O <=> 4-Trimethylammoniobutanoate + NADH + H+ (R03283, EC 1.2.1.3). Catalysed by aldehyde dehydrogenase (NAD+): BTHE68_55240.
